One subsystem of PlantCoreMetabolism v1.3.0 (Toepfer-Lab/Anatomical_Constraints_C4), a genome-scale metabolic model of an organism or community that the file does not name: 6 reactions.

1. CDPDIGLYSYN-RXN:phosphatidate cytidylyltransferase, EC 2.7.7.41
   0.21 CTP + 0.34 H+ + L-PHOSPHATIDATE + 0.79 CTP -> 0.45 bPPI + 0.55 PPi + CDPDIACYLGLYCEROL  (plastid)

2. PHOSPHAGLYPSYN-RXN:Phosphatidylglycerol phosphate synthase, EC 2.7.8.5
   GLYCEROL-3P + CDPDIACYLGLYCEROL -> CMP + 0.03 L-1-PHOSPHATIDYL-GLYCEROL-P + 0.97 H+ + 0.97 L-1-PHOSPHATIDYL-GLYCEROL-P  (plastid)

3. PGPPHOSPHA-RXN:Phosphatidylglycerophosphate phosphatase, EC 3.1.3.27
   H2O + 0.03 L-1-PHOSPHATIDYL-GLYCEROL-P + 0.97 L-1-PHOSPHATIDYL-GLYCEROL-P -> 0.03 H+ + L-1-PHOSPHATIDYL-GLYCEROL + Pi  (plastid)

4. CDPDIGLYSYN-RXN:phosphatidate cytidylyltransferase, EC 2.7.7.41
   0.34 H+ + 0.79 CTP + L-PHOSPHATIDATE + 0.21 CTP -> 0.55 PPi + CDPDIACYLGLYCEROL + 0.45 PPI  (mitochondrion)

5. PHOSPHAGLYPSYN-RXN:Phosphatidylglycerol phosphate synthase, EC 2.7.8.5
   CDPDIACYLGLYCEROL + GLYCEROL-3P -> 0.97 H+ + CMP + 0.97 L-1-PHOSPHATIDYL-GLYCEROL-P + 0.03 L-1-PHOSPHATIDYL-GLYCEROL-P  (mitochondrion)

6. PGPPHOSPHA-RXN:Phosphatidylglycerophosphate phosphatase, EC 3.1.3.27
   0.03 L-1-PHOSPHATIDYL-GLYCEROL-P + 0.97 L-1-PHOSPHATIDYL-GLYCEROL-P + H2O -> 0.03 H+ + L-1-PHOSPHATIDYL-GLYCEROL + Pi  (mitochondrion)

Subsystem: Phosphatidylglycerolbiosynthesis